One subsystem of The Consensus Genome-Scale Metabolic Model of Yeast (SystemsBioinformatics/pub-data), a genome-scale metabolic model of Saccharomyces cerevisiae S288C: 80 reactions and 62 genes.

- 3',5'-cyclic dAMP + H2O => dAMP + H+ in the cytoplasm. 3',5'-cyclic-nucleotide phosphodiesterase (EC 3.1.4.53), encoded by PDE2 [YOR360C].
- 3',5'-cyclic IMP + H2O => H+ + IMP in the cytoplasm. 3',5'-cyclic-nucleotide phosphodiesterase (EC 3.1.4.53), encoded by PDE2 [YOR360C].
- H2O + IMP => inosine + phosphate in the cytoplasm. 5'-nucleotidase (IMP) (EC 3.1.3.99), encoded by ISN1 [YOR155C].
- inosine + phosphate <=> alpha-D-ribose 1-phosphate(2-) + hypoxanthine in the cytoplasm. inosine phosphorylase (EC 2.4.2.1), encoded by PNP1 [YLR209C].
- hypoxanthine + PRPP => diphosphate + IMP in the cytoplasm. hypoxanthine phosphoribosyltransferase (Hypoxanthine) (EC 2.4.2.8), encoded by HPT1 [YDR399W].
- GTP + IMP + L-aspartate => adenylo-succinate + GDP + 2 H+ + phosphate in the cytoplasm. adenylosuccinate synthase (EC 6.3.4.4), encoded by ADE12 [YNL220W].
- adenylo-succinate <=> AMP + fumarate in the cytoplasm. adenylosuccinate lyase (EC 4.3.2.2), encoded by ADE13 [YLR359W].
- H2O + IMP + NAD => H+ + NADH + xanthosine-5-phosphate in the cytoplasm. IMP dehydrogenase (EC 1.1.1.205), encoded by IMD2 [YHR216W] or IMD3 [YLR432W] or IMD4 [YML056C].
- ATP + H2O + L-glutamine + xanthosine-5-phosphate => AMP + diphosphate + GMP + 2 H+ + L-glutamate in the cytoplasm. GMP synthase (EC 6.3.5.2), encoded by GUA1 [YMR217W].
- ATP + GMP => ADP + GDP in the cytoplasm. guanylate kinase (EC 2.7.4.8), encoded by GUK1 [YDR454C].
- dATP + GMP <=> dADP + GDP in the cytoplasm. guanylate kinase (GMP:dATP) (EC 2.7.4.8), encoded by GUK1 [YDR454C].
- ATP + dADP => ADP + dATP in the cytoplasm. nucleoside diphosphate kinase (EC 2.7.4.6), encoded by YNK1 [YKL067W].
- phosphoribosyl-formamido-carboxamide <=> H2O + IMP in the cytoplasm. inosine monophosphate cyclohydrolase (EC 2.1.2.3, 3.5.4.10), encoded by ADE16 [YLR028C] or ADE17 [YMR120C].
- alpha-D-ribose 1-phosphate(2-) <=> ribose-5-phosphate in the cytoplasm. phosphopentomutase (EC 5.4.2.2, 5.4.2.7), encoded by PGM1 [YKL127W] or PGM2 [YMR105C] or PRM15 [YMR278W].
- ATP + ribose-5-phosphate => AMP + H+ + PRPP in the cytoplasm. phosphoribosylpyrophosphate synthetase (EC 2.7.6.1), encoded by (PRS1 [YKL181W] and PRS2 [YER099C]) or (PRS1 [YKL181W] and PRS3 [YHL011C]) or (PRS1 [YKL181W] and PRS4 [YBL068W]) or (PRS2 [YER099C] and PRS5 [YOL061W]) or (PRS4 [YBL068W] and PRS5 [YOL061W]).
- adenine + PRPP => AMP + diphosphate in the cytoplasm. adenine phosphoribosyltransferase (EC 2.4.2.7), encoded by APT2 [YDR441C] or APT1 [YML022W].
- guanine + PRPP => diphosphate + GMP in the cytoplasm. guanine phosphoribosyltransferase (EC 2.4.2.8), encoded by HPT1 [YDR399W].
- H2O + L-glutamine + PRPP => 5-phosphoribosylamine + diphosphate + L-glutamate in the cytoplasm. phosphoribosylpyrophosphate amidotransferase (EC 2.4.2.14), encoded by ADE4 [YMR300C].
- 5-phosphoribosylamine + ATP + L-glycine => 5-phospho-ribosyl-glycineamide + ADP + H+ + phosphate in the cytoplasm. phosphoribosylglycinamidine synthetase (EC 6.3.3.1, 6.3.4.13), encoded by ADE57 [YGL234W].
- 10-formyl-THF + 5-phospho-ribosyl-glycineamide => 5'-phosphoribosyl-N-formylglycineamide + H+ + THF in the cytoplasm. glycinamide ribotide transformylase (EC 2.1.2.2), encoded by ADE8 [YDR408C].
- 5'-phosphoribosyl-N-formylglycineamide + ATP + H2O + L-glutamine => 5'-phosphoribosyl-N-formylglycineamidine + ADP + H+ + L-glutamate + phosphate in the cytoplasm. 5'-phosphoribosylformyl glycinamidine synthetase (EC 6.3.5.3), encoded by ADE6 [YGR061C].
- 5'-phosphoribosyl-N-formylglycineamidine + ATP => 5'-phosphoribosyl-5-aminoimidazole + ADP + H+ + phosphate in the cytoplasm. phopshoribosylaminoimidazole synthetase (EC 6.3.3.1, 6.3.4.13), encoded by ADE57 [YGL234W]. NOTES: MetaNetX ID curated (PR #220) | alternative MetaNetX ID MNXR108734 (PR #220) | model.S(601,678) curated (PR #222)
- 5'-phosphoribosyl-5-aminoimidazole + carbon dioxide => H+ + phosphoribosyl-carboxy-aminoimidazole in the cytoplasm. phosphoribosylaminoimidazole-carboxylase (EC 4.1.1.21), encoded by ADE2 [YOR128C]. NOTES: alternative MetaNetX ID MNXR136160 (PR #220) | KEGG ID curated (PR #220) | alternative KEGG ID "R07404, R7405" (PR #220) | model.S(288,700) curated (PR #222) | model.S(324,700) curated (PR #222) | model.S(610,700) curated (PR #222) | model.S(1035,700) curated (PR #222)
- ATP + L-aspartate + phosphoribosyl-carboxy-aminoimidazole => 5'-phosphoribosyl-4-(N-succinocarboxamide)-5-aminoimidazole + ADP + 2 H+ + phosphate in the cytoplasm. phosphoribosyl amino imidazolesuccinocarbozamide synthetase (EC 6.3.2.6), encoded by ADE1 [YAR015W]. NOTES: model.S(601,697) curated (PR #222)
- 5'-phosphoribosyl-4-(N-succinocarboxamide)-5-aminoimidazole => AICAR + fumarate in the cytoplasm. adenylosuccinate lyase (AICAR) (EC 4.3.2.2), encoded by ADE13 [YLR359W].
- 10-formyl-THF + AICAR <=> phosphoribosyl-formamido-carboxamide + THF in the cytoplasm. phosphoribosylaminoimidazolecarboxamide formyltransferase (EC 2.1.2.3, 3.5.4.10), encoded by ADE16 [YLR028C] or ADE17 [YMR120C].
- guanosine + phosphate <=> alpha-D-ribose 1-phosphate(2-) + guanine in the cytoplasm. guanosine phosphorylase (EC 2.4.2.1), encoded by PNP1 [YLR209C].
- guanine + H+ + H2O => 9H-xanthine + ammonium in the cytoplasm. guanine deaminase (EC 3.5.4.3), encoded by GUD1 [YDL238C].
- 3',5'-cyclic GMP + H2O => GMP + H+ in the cytoplasm. 3',5'-cyclic-nucleotide phosphodiesterase (EC 3.1.4.53), encoded by PDE2 [YOR360C].
- 3',5'-cyclic CMP + H2O => CMP + H+ in the cytoplasm. 3',5'-cyclic-nucleotide phosphodiesterase (EC 3.1.4.53), encoded by PDE2 [YOR360C].
- adenine + H+ + H2O => ammonium + hypoxanthine in the cytoplasm. adenine deaminase (EC 3.5.4.2), encoded by AAH1 [YNL141W].
- adenosine + H+ + H2O => ammonium + inosine in the cytoplasm. adenosine deaminase (EC 3.5.4.2), encoded by AAH1 [YNL141W].
- adenosine + ATP => ADP + AMP + H+ in the cytoplasm. adenosine kinase (EC 2.7.1.20), encoded by ADO1 [YJR105W].
- AMP + H+ + H2O => ammonium + IMP in the cytoplasm. adenosine monophosphate deaminase (EC 3.5.4.6), encoded by AMD1 [YML035C].
- ATP => 3',5'-cyclic AMP + diphosphate in the cytoplasm. adenylate cyclase (EC 4.6.1.1), encoded by CYR1 [YJL005W].
- 3',5'-cyclic AMP + H2O => AMP + H+ in the cytoplasm. 3',5'-cyclic-nucleotide phosphodiesterase (EC 3.1.4.17, 3.1.4.53), encoded by PDE1 [YGL248W] or PDE2 [YOR360C].
- AMP + ATP => 2 ADP in the cytoplasm. adenylate kinase (EC 2.7.4.3), encoded by FAP7 [YDL166C] or ADK1 [YDR226W].
- AMP + ATP => 2 ADP in the mitochondrion. adenylate kinase (EC 2.7.4.10), encoded by ADK2 [YER170W].
- AMP + GTP <=> ADP + GDP in the mitochondrion. adenylate kinase (GTP) (EC 2.7.4.10), encoded by ADK2 [YER170W].
- allantoin + H2O <=> allantoate + H+ in the cytoplasm. allantoinase, reaction (EC 3.5.2.5), encoded by DAL1 [YIR027C].
- allantoate + H2O <=> urea + ureidoglycolic acid in the cytoplasm. allantoate amidinohydrolase (EC 3.5.3.4), encoded by DAL2 [YIR029W]. NOTES: KEGG ID curated (PR #220)
- 2 H+ + H2O + ureidoglycolic acid => 2 ammonium + carbon dioxide + glyoxylate in the cytoplasm. ureidoglycolate hydrolase (EC 4.3.2.3), encoded by DAL3 [YIR032C].
- ADP + ATP + H+ => P(1),P(4)-bis(5'-adenosyl) tetraphosphate + phosphate in the cytoplasm. ATP adenylyltransferase (EC 2.7.7.5, 2.7.7.53), encoded by APA2 [YDR530C].
- H2O + P(1),P(4)-bis(5'-adenosyl) tetraphosphate <=> 2 ADP + 2 H+ in the cytoplasm. Ap4A hydrolase (EC 3.6.1.29), encoded by HNT2 [YDR305C].
- ADP + GTP + H+ => P1-(5'-adenosyl),P4-(5'-guanosyl) tetraphosphate + phosphate in the cytoplasm. ATP adenylyltransferase (EC 2.7.7.5, 2.7.7.53), encoded by APA1 [YCL050C].
- GDP + GTP + H+ => P(1),P(4)-bis(5'-guanosyl) tetraphosphate + phosphate in the cytoplasm. ATP adenylyltransferase (EC 2.7.7.5, 2.7.7.53), encoded by APA1 [YCL050C].
- ATP [cytoplasm] + H2O [cytoplasm] => ADP [cytoplasm] + H+ [extracellular] + phosphate [cytoplasm]. ATPase, cytosolic (EC 3.6.1.5, 3.6.3.6), encoded by (PMP1 [YCR024C-A] and PMP2 [YEL017C-A] and PMA1 [YGL008C]) or (PMP1 [YCR024C-A] and PMP2 [YEL017C-A] and PMA2 [YPL036W]) or YND1 [YER005W].
- 2'-deoxyadenosine + H+ + H2O => 2'-deoxyinosine + ammonium in the cytoplasm. deoxyadenosine deaminase (EC 3.5.4.2), encoded by AAH1 [YNL141W].
- ATP + dGMP <=> ADP + dGDP in the cytoplasm. deoxyguanylate kinase (dGMP:ATP) (EC 2.7.4.8), encoded by GUK1 [YDR454C].
- ATP + dGDP => ADP + dGTP in the cytoplasm. nucleoside diphosphate kinase (EC 2.7.4.6), encoded by YNK1 [YKL067W].
- ADP + H2O => AMP + H+ + phosphate in the cytoplasm. nucleoside diphosphatase (EC 3.6.1.5), encoded by YND1 [YER005W].
- GDP + H2O => GMP + H+ + phosphate in the cytoplasm. nucleoside diphosphatase (EC 3.6.1.5), encoded by YND1 [YER005W].
- H2O + UDP => H+ + phosphate + UMP in the cytoplasm. nucleoside diphosphatase (EC 3.6.1.5), encoded by YND1 [YER005W].
- ATP + dTDP => ADP + dTTP in the cytoplasm. nucleoside diphosphate kinase (EC 2.7.4.6), encoded by YNK1 [YKL067W].
- ATP + GDP => ADP + GTP in the cytoplasm. nucleoside diphosphate kinase (EC 2.7.4.6), encoded by YNK1 [YKL067W].
- ATP + dIDP <=> ADP + dITP in the cytoplasm. nucleoside diphosphate kinase (EC 2.7.4.6), encoded by YNK1 [YKL067W].
- ATP + dUDP <=> ADP + dUTP in the cytoplasm. nucleoside diphosphate kinase (EC 2.7.4.6), encoded by YNK1 [YKL067W].
- GTP + H2O => GDP + H+ + phosphate in the cytoplasm. nucleoside triphosphatase (EC 3.6.1.5), encoded by FUN12 [YAL035W] or DNM1 [YLL001W] or YND1 [YER005W].
- ATP + UDP => ADP + UTP in the cytoplasm. nucleoside-diphosphate kinase (ATP:UDP) (EC 2.7.4.6), encoded by YNK1 [YKL067W].
- H2O + UTP => H+ + phosphate + UDP in the cytoplasm. nucleoside triphosphatase (EC 3.6.1.5), encoded by YND1 [YER005W].
- D-glucose 6-phosphate <=> D-glucose 1-phosphate in the cytoplasm. phosphoglucomutase (EC 5.4.2.2), encoded by PGM2 [YMR105C] or PGM1 [YKL127W].
- nicotinamide ribose + phosphate => alpha-D-ribose 1-phosphate(2-) + H+ + nicotinamide in the cytoplasm. purine-nucleoside phosphorylase (EC 2.4.2.1, 2.4.2.28, 3.2.2.3), encoded by URH1 [YDR400W] and MEU1 [YLR017W] and PNP1 [YLR209C].
- guanosine + phosphate <=> alpha-D-ribose 1-phosphate(2-) + guanine in the mitochondrion. guanosine phosphorylase (EC 2.4.2.1), encoded by PNP1 [YLR209C].
- ADP + H+ + phosphoenolpyruvate => ATP + pyruvate in the cytoplasm. pyruvate kinase (EC 2.7.1.40), encoded by CDC19 [YAL038W] or PYK2 [YOR347C].
- ADP + H+ + TRX1 => dADP + H2O + TRX1 disulphide in the cytoplasm. ribonucleotide reductase (EC 1.17.4.1), encoded by RNR1 [YER070W] or RNR4 [YGR180C] or RNR3 [YIL066C] or RNR2 [YJL026W]. NOTES: alternative MetaNetX ID MNXR137337 (PR #220) | model.S(601,745) curated (PR #222)
- ADP + H+ + TRX1 => dADP + H2O + TRX1 disulphide in the nucleus. ribonucleotide reductase (EC 1.17.4.1), encoded by RNR1 [YER070W] or RNR4 [YGR180C] or RNR3 [YIL066C] or RNR2 [YJL026W]. NOTES: alternative MetaNetX ID MNXR137337 (PR #220) | model.S(607,746) curated (PR #222)
- CDP + H+ + TRX1 => dCDP + H2O + TRX1 disulphide in the nucleus. ribonucleotide reductase (EC 1.17.4.1), encoded by RNR1 [YER070W] or RNR4 [YGR180C] or RNR3 [YIL066C] or RNR2 [YJL026W]. NOTES: alternative MetaNetX ID MNXR137339 (PR #220) | model.S(607,748) curated (PR #222)
- GDP + H+ + TRX1 => dGDP + H2O + TRX1 disulphide in the cytoplasm. ribonucleotide reductase (EC 1.17.4.1), encoded by RNR1 [YER070W] or RNR4 [YGR180C] or RNR3 [YIL066C] or RNR2 [YJL026W]. NOTES: alternative MetaNetX ID MNXR137338 (PR #220) | model.S(601,749) curated (PR #222)
- GDP + H+ + TRX1 => dGDP + H2O + TRX1 disulphide in the nucleus. ribonucleotide reductase (EC 1.17.4.1), encoded by RNR1 [YER070W] or RNR4 [YGR180C] or RNR3 [YIL066C] or RNR2 [YJL026W]. NOTES: alternative MetaNetX ID MNXR137338 (PR #220) | model.S(607,750) curated (PR #222)
- ATP + H+ + sulphate => 5'-adenylyl sulfate + diphosphate in the cytoplasm. sulfate adenylyltransferase (EC 2.7.7.4), encoded by MET3 [YJR010W].
- 5'-adenylyl sulfate + ATP => 3'-phospho-5'-adenylyl sulfate + ADP + H+ in the cytoplasm. adenylyl-sulfate kinase (EC 2.7.1.25), encoded by MET14 [YKL001C].
- ADP + H+ + sulphate => 5'-adenylyl sulfate + phosphate in the cytoplasm. sulfate adenylyltransferase (ADP) (EC 2.7.7.5, 2.7.7.53), encoded by APA1 [YCL050C].
- CDP + H2O => CMP + H+ + phosphate in the cytoplasm. nucleoside diphosphatase (EC 3.6.1.5), encoded by YND1 [YER005W].
- H2O + IDP => H+ + IMP + phosphate in the cytoplasm. nucleoside diphosphatase (EC 3.6.1.5), encoded by YND1 [YER005W].
- ATP + CDP => ADP + CTP in the cytoplasm. nucleoside diphosphate kinase (EC 2.7.4.6), encoded by YNK1 [YKL067W].
- CTP + H2O => CDP + H+ + phosphate in the cytoplasm. nucleoside triphosphatase (EC 3.6.1.5), encoded by YND1 [YER005W].
- CDP + H+ + TRX1 => dCDP + H2O + TRX1 disulphide in the cytoplasm. ribonucleotide reductase (EC 1.17.4.1), encoded by RNR1 [YER070W] or RNR4 [YGR180C] or RNR3 [YIL066C] or RNR2 [YJL026W]. NOTES: alternative MetaNetX ID MNXR137339 (PR #220) | model.S(601,747) curated (PR #222)
- ATP + dCDP => ADP + dCTP in the cytoplasm. nucleoside diphosphate kinase (EC 2.7.4.6), encoded by YNK1 [YKL067W].
- ATP + IDP => ADP + ITP in the cytoplasm. nucleoside diphosphate kinase (EC 2.7.4.6), encoded by YNK1 [YKL067W].
- H2O + ITP => H+ + IDP + phosphate in the cytoplasm. nucleoside triphosphatase (EC 3.6.1.5), encoded by YND1 [YER005W].

Genes: PDE1, PDE2, ISN1, ADE6, AAH1, APT2, APT1, ADO1, AMD1, CYR1, FAP7, ADK1, ADK2, ADE13, ADE12, MET14, DAL2, DAL1, HNT2, APA2, APA1, PMP1, PMP2, PMA1, PMA2, YND1, GUK1, ADE8, GUA1, GUD1, HPT1, IMD2, IMD3, IMD4, ADE16, ADE17, YNK1, FUN12, DNM1, ADE57, PGM2, PGM1, PRM15, ADE1, ADE2, ADE4, PRS1, PRS2, PRS3, PRS4, PRS5, URH1, MEU1, PNP1, CDC19, PYK2, RNR1, RNR4, RNR3, RNR2, MET3, DAL3

Subsystem: Purine metabolism